SRR9205701.asm1 (Gibbons-Lab/2021_microbiome_course_data): Amino acid metabolism: Valine, Leucine and Isoleucine biosynthesis
Organism: an organism or community that the file does not name
3 reactions and 2 genes.
The model file names no subsystems; reactions are grouped by the subsystem or pathway that their identifiers have in BiGG, VMH, KEGG or MetaCyc, so a group may be only a fragment of its pathway.

1. Acetolactate synthase (step 2) (ACLSb)
   2-(alpha-Hydroxyethyl)thiamine diphosphate + Pyruvate -> (S)-2-Acetolactate + Thiamine diphosphate  (cytosol)
   Genes: k141_11_33

2. Ketol-acid reductoisomerase (KARI_1)
   (S)-2-Aceto-2-hydroxybutanoate -> (R)-3-Hydroxy-3-methyl-2-oxopentanoate  (cytosol)
   Genes: k141_11_35

3. Ketol-acid reductoisomerase, (R)-2,3-Dihydroxy-3-methylpentanoate forming (KARI_23dhmp_1)
   (R)-3-Hydroxy-3-methyl-2-oxopentanoate + H+ + NADPH -> (R)-2,3-Dihydroxy-3-methylpentanoate + NADP+  (cytosol)
   Genes: k141_11_35

Genes: k141_11_33, k141_11_35